Cardiolipin Biosynthesis CL(20:2(11Z,14Z)/14:0/16:1(9Z)/22:5(4Z,7Z,10Z,13Z,16Z)) (SMP0671457)

Organism: Rattus norvegicus
Category: Metabolite Pathway / Metabolic
Propagated by homology from SMP0228871

Summary
Cardiolipin (CL) is an important component of the inner mitochondrial membrane where it constitutes about 20% of the total lipid composition. It is essential for the optimal function of numerous enzymes that are involved in mitochondrial energy metabolism (Wikipedia). Cardiolipin biosynthesis occurs mainly in the mitochondria, but there also exists an alternative synthesis route for CDP-diacylglycerol that takes place in the endoplasmic reticulum. This second route may supplement this pathway. All membrane-localized enzymes are coloured dark green in the image. First, dihydroxyacetone phosphate (or glycerone phosphate) from glycolysis is used by the cytosolic enzyme glycerol-3-phosphate dehydrogenase [NAD(+)] to synthesize sn-glycerol 3-phosphate. Second, the mitochondrial outer membrane enzyme glycerol-3-phosphate acyltransferase esterifies an acyl-group to the sn-1 position of sn-glycerol 3-phosphate to form 1-acyl-sn-glycerol 3-phosphate (lysophosphatidic acid or LPA). Third, the enzyme 1-acyl-sn-glycerol-3-phosphate acyltransferase converts LPA into phosphatidic acid (PA or 1,2-diacyl-sn-glycerol 3-phosphate) by esterifying an acyl-group to the sn-2 position of the glycerol backbone. PA is then transferred to the inner mitochondrial membrane to continue cardiolipin synthesis. Fourth, magnesium-dependent phosphatidate cytidylyltransferase catalyzes the conversion of PA into CDP-diacylglycerol. Fifth, CDP-diacylglycerol--glycerol-3-phosphate 3-phosphatidyltransferase synthesizes phosphatidylglycerophosphate (PGP). Sixth, phosphatidylglycerophosphatase and protein-tyrosine phosphatase dephosphorylates PGP to form phosphatidylglycerol (PG). Last, cardiolipin synthase catalyzes the synthesis of cardiolipin by transferring a phosphatidyl group from a second CDP-diacylglycerol to PG. It requires a divalent metal cation cofactor.

References
PMID 15057822, PMID 22673903, PMID 15489334, PMID 15632090